One subsystem of LPlantarum (Anna-cell/mimeco), a genome-scale metabolic model of an organism or community that the file does not name: 4 reactions and 3 genes.

reaction | equation | compartment | EC | gene rule | PMID
NADH:ubiquinone oxidoreductase | H+ + NADH + Q → NAD + QH2 | cytosol | 1.6.5.9 | WP_011100962.1 | -
cytochrome oxidase bd (ubiquinol-8: 2 protons) (periplasm) | 2 H+ [cytosol] + 0.5 O2 [cytosol] + Ubiquinol-8 [cytosol] → H2O [cytosol] + 2 H+ [extracellular space] + Ubiquinone-8 [cytosol] | several | 7.1.1.7, 1.10.3.14 | WP_003641324.1 and WP_003641325.1 | -
ubiquinol oxidase | 4 H+ [cytosol] + O2 [cytosol] + 2 Ubiquinol-8 [cytosol] → 2 H2O [cytosol] + 4 H+ [extracellular space] + 2 Ubiquinone-8 [cytosol] | several | 7.1.1.7, 1.10.3.14 | WP_003641324.1 and WP_003641325.1 | -
DPNH-coenzyme Q reductase | H+ + NADH + Ubiquinone-8 → NAD + Ubiquinol-8 | cytosol | 1.6.5.9 | WP_011100962.1 | -

Subsystem: NADH to cytochrome bd oxidase electron transfer II